# Cardiolipin Biosynthesis CL(13:0/i-16:0/19:0/21:0) (SMP0198066)

Organism: Homo sapiens
Category: Metabolite Pathway / Metabolic

## Summary
Cardiolipin (CL) is an important component of the inner mitochondrial membrane where it constitutes about 20% of the total lipid composition. It is essential for the optimal function of numerous enzymes that are involved in mitochondrial energy metabolism (Wikipedia). Cardiolipin biosynthesis occurs mainly in the mitochondria, but there also exists an alternative synthesis route for CDP-diacylglycerol that takes place in the endoplasmic reticulum. This second route may supplement this pathway. All membrane-localized enzymes are coloured dark green in the image. First, dihydroxyacetone phosphate (or glycerone phosphate) from glycolysis is used by the cytosolic enzyme glycerol-3-phosphate dehydrogenase [NAD(+)] to synthesize sn-glycerol 3-phosphate. Second, the mitochondrial outer membrane enzyme glycerol-3-phosphate acyltransferase esterifies an acyl-group to the sn-1 position of sn-glycerol 3-phosphate to form 1-acyl-sn-glycerol 3-phosphate (lysophosphatidic acid or LPA). Third, the enzyme 1-acyl-sn-glycerol-3-phosphate acyltransferase converts LPA into phosphatidic acid (PA or 1,2-diacyl-sn-glycerol 3-phosphate) by esterifying an acyl-group to the sn-2 position of the glycerol backbone. PA is then transferred to the inner mitochondrial membrane to continue cardiolipin synthesis. Fourth, magnesium-dependent phosphatidate cytidylyltransferase catalyzes the conversion of PA into CDP-diacylglycerol. Fifth, CDP-diacylglycerol--glycerol-3-phosphate 3-phosphatidyltransferase synthesizes phosphatidylglycerophosphate (PGP). Sixth, phosphatidylglycerophosphatase and protein-tyrosine phosphatase dephosphorylates PGP to form phosphatidylglycerol (PG). Last, cardiolipin synthase catalyzes the synthesis of cardiolipin by transferring a phosphatidyl group from a second CDP-diacylglycerol to PG. It requires a divalent metal cation cofactor.

## References
PMID 16678169, PMID 21173190, PMID 22409430, PMID 16460752, PMID 24549054, PMID 7772607, PMID 14702039, PMID 17974005